One subsystem of AGORA2 Escherichia coli 180600, a genome-scale metabolic model of Escherichia coli 180600, version 2.01: 6 reactions and 2 genes.

1. 7-alpha-hydroxysteroid dehydrogenase
   Cholate + NAD+ <-> 3alpha,12alpha-Dihydroxy-7-oxo-5beta-cholanate + H+ + NADH  (cytosol)

2. 7-alpha hydroxysteroid dehydrogenase, NAD+ dependent, cholate specific, periplasmatic
   Cholate [periplasm] + NAD+ [cytosol] <-> 3alpha,12alpha-Dihydroxy-7-oxo-5beta-cholanate [periplasm] + H+ [cytosol] + NADH [cytosol]

3. 7-alpha hydroxysteroid dehydrogenase, NAD+ dependent, chenodeoxycholate specific, periplasmatic
   chenodeoxycholate [periplasm] + NAD+ [cytosol] <-> 7-Dehydrochenodeoxycholate [periplasm] + H+ [cytosol] + NADH [cytosol]

4. Glycodeoxycholate hydrolysis by bile salt hydrolase (EC 3.5.1.24), periplasmatic
   Glycodeoxycholic Acid + H2O -> deoxycholic acid + Glycine + H+  (periplasm)

5. rxn03289
   3alpha,7alpha,12alpha,24-Tetrahydroxy-5beta-cholestanoyl-CoA + NAD+ <-> 3alpha,7alpha,12alpha-trihydroxy-24-oxo-5beta-cholestan-26-oyl-CoA(4-) + H+ + NADH  (cytosol)
   Genes: EC180600_RS22525 or EC180600_RS14135

6. Taurodeoxycholate hydrolysis by bile salt hydrolase (EC 3.5.1.24), periplasmatic
   H2O + Taurodeoxycholic acid -> deoxycholic acid + Taurine  (periplasm)

Genes: EC180600_RS22525, EC180600_RS14135

Subsystem: Bile acid metabolism